modelPP_BGL (edkerk/pcSecYeastSpecies): Reactions with no subsystem (part 2 of 122)
Organism: Komagataella phaffii GS115
18080 reactions and 849 genes.

- ATP + dUMP → ADP + dUDP in the cytoplasm. uridylate kinase (dUMP), encoded by PAS_chr2-1_0543.
- ADP + dUDP → ATP + dUMP in the cytoplasm. uridylate kinase (dUMP), encoded by PAS_chr3_0262.
- ADP + dUDP → ATP + dUMP in the cytoplasm. uridylate kinase (dUMP), encoded by PAS_chr2-1_0543.
- ADP + dUTP → ATP + dUDP in the cytoplasm. nucleoside-diphosphate kinase (ATP:dUDP), encoded by PAS_chr2-2_0059.
- ADP + dCTP → ATP + dCDP in the cytoplasm. nucleoside-diphosphate kinase (ATP:dCDP), encoded by PAS_chr2-2_0059.
- H+ + NADPH + Oxidized thioredoxin → NADP + Reduced thioredoxin in the cytoplasm. thioredoxin reductase (NADPH), encoded by PAS_chr2-2_0480.
- ATP + Reduced thioredoxin → H2O + dATP + Oxidized thioredoxin in the cytoplasm. ribonucleoside-triphosphate reductase (ATP), encoded by PAS_chr4_0284.
- GMP + dATP → GDP + dADP in the cytoplasm. guanylate kinase (GMP:dATP), encoded by PAS_chr2-2_0219.
- GDP + dADP → GMP + dATP in the cytoplasm. guanylate kinase (GMP:dATP), encoded by PAS_chr2-2_0219.
- ADP + dATP → ATP + dADP in the cytoplasm. nucleoside-diphosphate kinase (ATP:dADP), encoded by PAS_chr2-2_0059.
- ADP + dADP → ATP + dAMP in the cytoplasm. deoxyadenylate kinase, encoded by PAS_chr3_0257.
- ATP + dAMP → ADP + dADP in the cytoplasm. deoxyadenylate kinase, encoded by PAS_chr3_0257.
- ATP + dADP → ADP + dATP in the cytoplasm. nucleoside-diphosphate kinase (ATP:dADP), encoded by PAS_chr2-2_0059.
- ATP + GMP → ADP + GDP in the cytoplasm. guanylate kinase (GMP:ATP), encoded by PAS_chr2-2_0219.
- H+ + NADPH + Oxidized thioredoxin → NADP + Reduced thioredoxin in the cytoplasm. thioredoxin reductase (NADPH), encoded by PAS_chr4_0284.
- GTP + Reduced thioredoxin → H2O + dGTP + Oxidized thioredoxin in the cytoplasm. ribonucleoside-triphosphate reductase (GTP), encoded by PAS_chr4_0284.
- H2O + dGTP → H+ + Phosphate + dGDP in the cytoplasm. nucleoside-triphosphatase (dGTP), encoded by PAS_chr1-1_0063.
- ADP + dGDP → ATP + dGMP in the cytoplasm. deoxyguanylate kinase (dGMP:ATP), encoded by PAS_chr2-2_0219.
- ATP + dGMP → ADP + dGDP in the cytoplasm. deoxyguanylate kinase (dGMP:ATP), encoded by PAS_chr2-2_0219.
- ATP + dGDP → ADP + dGTP in the cytoplasm. nucleoside-diphosphate kinase (ATP:dGDP), encoded by PAS_chr2-2_0059.
- H2O + dGTP → Diphosphate + H+ + dGMP in the cytoplasm. Nucleoside triphosphate pyrophosphorylase (dgtp), encoded by PAS_chr3_1255.
- ADP + dGTP → ATP + dGDP in the cytoplasm. nucleoside-diphosphate kinase (ATP:dGDP), encoded by PAS_chr2-2_0059.
- ATP + dGDP → ADP + dGTP in the cytoplasm. nucleoside-diphosphate kinase (ATP:dGDP), encoded by PAS_chr2-1_0769.
- ADP + dGTP → ATP + dGDP in the cytoplasm. nucleoside-diphosphate kinase (ATP:dGDP), encoded by PAS_chr2-1_0769.
- CTP + Reduced thioredoxin → H2O + Oxidized thioredoxin + dCTP in the cytoplasm. ribonucleoside-triphosphate reductase (CTP), encoded by PAS_chr4_0284.
- UTP + Reduced thioredoxin → H2O + Oxidized thioredoxin + dUTP in the cytoplasm. ribonucleoside-triphosphate reductase (UTP), encoded by PAS_chr4_0284.
- H2O2 + Reduced thioredoxin → 2 H2O + Oxidized thioredoxin in the cytoplasm. hydrogen peroxide reductase (thioredoxin), encoded by PAS_chr2-2_0220.
- H2O2 + Reduced thioredoxin → 2 H2O + Oxidized thioredoxin in the cytoplasm. hydrogen peroxide reductase (thioredoxin), encoded by PAS_chr4_0284.
- 3'-Phosphoadenylyl sulfate + Reduced thioredoxin → 2 H+ + Adenosine 3',5'-bisphosphate + Sulfite + Oxidized thioredoxin in the cytoplasm. phosphoadenylyl-sulfate reductase (thioredoxin), encoded by PAS_chr4_0284.
- H2O + Adenosine 3',5'-bisphosphate → Phosphate + AMP in the cytoplasm. 3',5'-bisphosphate nucleotidase, encoded by PAS_chr2-1_0547.
- 8 H+ + 6 Reduced ferredoxin + Sulfite → 3 H2O + 6 Oxidized ferredoxin + Hydrogen sulfide in the cytoplasm. Hydrogen-sulfide:ferredoxin oxidoreductase, no gene assigned.
- 2 Oxidized ferredoxin + NADPH → H+ + 2 Reduced ferredoxin + NADP in the cytoplasm. frdo, encoded by PAS_chr3_0058.
- H+ + 2 Reduced ferredoxin + NADP → 2 Oxidized ferredoxin + NADPH in the cytoplasm. frdo, encoded by PAS_chr3_0058.
- 2 H+ + 2-Oxoglutarate + L-Glutamine + 2 Reduced ferredoxin → 2 L-Glutamate + 2 Oxidized ferredoxin in the cytoplasm. L-glutamate:ferredoxin oxidoreductase (transaminating), encoded by PAS_chr3_1024.
- L-Glutamate + 3-(Imidazol-4-yl)-2-oxopropyl phosphate → 2-Oxoglutarate + L-Histidinol phosphate in the cytoplasm. histidinol-phosphate transaminase, encoded by PAS_chr2-1_0684.
- 2-Oxoglutarate + Oxygen + 4-Trimethylammoniobutanoate → CO2 + Succinate + Carnitine in the cytoplasm. 4-Trimethylammoniobutanoate,2-oxoglutarate:oxygen oxidoreductase (3-hydroxylating), encoded by PAS_chr1-1_0127.
- Acetyl-CoA + Carnitine → CoA + O-Acetylcarnitine in the cytoplasm. carnitine O-acetyltransferase, encoded by PAS_chr1-4_0074.
- CoA + O-Acetylcarnitine → Acetyl-CoA + Carnitine in the cytoplasm. carnitine O-acetyltransferase, encoded by PAS_chr1-4_0074.
- ATP + Acetyl-CoA + Bicarbonate → H+ + Phosphate + ADP + Malonyl-CoA in the cytoplasm. acetyl-CoA carboxylase, reversible reaction, encoded by PAS_chr1-4_0249.
- H+ + Phosphate + ADP + Malonyl-CoA → ATP + Acetyl-CoA + Bicarbonate in the cytoplasm. acetyl-CoA carboxylase, reversible reaction, encoded by PAS_chr1-4_0249.
- Acetyl-CoA + D-Glucosamine 6-phosphate → H+ + CoA + N-Acetyl-D-glucosamine 6-phosphate in the cytoplasm. N-acetylglucosamine-6-phosphate synthase, encoded by PAS_chr4_0060.
- H+ + CoA + N-Acetyl-D-glucosamine 6-phosphate → Acetyl-CoA + D-Glucosamine 6-phosphate in the cytoplasm. N-acetylglucosamine-6-phosphate synthase, encoded by PAS_chr4_0060.
- Acetyl-CoA + acyl carrier protein → CoA + Acetyl-ACP in the cytoplasm. Acetyl-CoA ACP transacylase, encoded by PAS_chr1-1_0008 and PAS_chr1-4_0295.
- CoA + Acetyl-ACP → Acetyl-CoA + acyl carrier protein in the cytoplasm. Acetyl-CoA ACP transacylase, encoded by PAS_chr1-1_0008 and PAS_chr1-4_0295.
- H+ + acyl carrier protein + Dodecanoate → H2O + Dodecanoyl-ACP in the cytoplasm. fatty-acyl-ACP hydrolase, encoded by PAS_chr1-1_0008 and PAS_chr1-4_0295.
- H2O + Dodecanoyl-ACP → H+ + acyl carrier protein + Dodecanoate in the cytoplasm. fatty-acyl-ACP hydrolase, encoded by PAS_chr1-1_0008 and PAS_chr1-4_0295.
- H+ + acyl carrier protein + tetradecanoate → H2O + Myristoyl-ACP in the cytoplasm. fatty-acyl-ACP hydrolase, encoded by PAS_chr1-1_0008 and PAS_chr1-4_0295.
- H2O + Myristoyl-ACP → H+ + acyl carrier protein + tetradecanoate in the cytoplasm. fatty-acyl-ACP hydrolase, encoded by PAS_chr1-1_0008 and PAS_chr1-4_0295.
- H+ + Hexadecanoate + acyl carrier protein → H2O + Palmitoyl-ACP in the cytoplasm. fatty-acyl-ACP hydrolase, encoded by PAS_chr1-1_0008 and PAS_chr1-4_0295.
- H2O + Palmitoyl-ACP → H+ + Hexadecanoate + acyl carrier protein in the cytoplasm. fatty-acyl-ACP hydrolase, encoded by PAS_chr1-1_0008 and PAS_chr1-4_0295.
- H+ + octadecanoate + acyl carrier protein → H2O + Octadecanoyl-ACP in the cytoplasm. fatty-acyl-ACP hydrolase, encoded by PAS_chr1-1_0008 and PAS_chr1-4_0295.
- H2O + Octadecanoyl-ACP → H+ + octadecanoate + acyl carrier protein in the cytoplasm. fatty-acyl-ACP hydrolase, encoded by PAS_chr1-1_0008 and PAS_chr1-4_0295.
- Malonyl-CoA + acyl carrier protein → CoA + Malonyl-[acyl-carrier protein] in the cytoplasm. Malonyl-CoA-ACP transacylase, encoded by PAS_chr1-1_0008 and PAS_chr1-4_0295.
- CoA + Malonyl-[acyl-carrier protein] → Malonyl-CoA + acyl carrier protein in the cytoplasm. Malonyl-CoA-ACP transacylase, encoded by PAS_chr1-1_0008 and PAS_chr1-4_0295.
- Malonyl-CoA + Dodecanoyl-CoA → CO2 + CoA + 3-Oxotetradecanoyl-CoA in the cytoplasm. dodecanoyl-CoA:malonyl-CoA C-acyltransferase, encoded by PAS_chr3_0602.
- H+ + NADPH + 3-Oxotetradecanoyl-CoA → NADP + (S)-3-Hydroxytetradecanoyl-CoA in the cytoplasm. 3-tetradecanoyl-CoA reductase, encoded by PAS_chr4_0368.
- (S)-3-Hydroxytetradecanoyl-CoA → H2O + trans-Tetradec-2-enoyl-CoA in the cytoplasm. 3-Hydroxytetradecanoyl-CoA dehydrogenase, encoded by PAS_chr3_0222.
- H+ + NADPH + trans-Tetradec-2-enoyl-CoA → NADP + Tetradecanoyl-CoA in the cytoplasm. (2E)-tetradecanoyl-CoA reductase, encoded by PAS_chr4_0780.
- 0.136 Palmitoyl-CoA + 0.036 Stearoyl-CoA + 0.303 Octadecenoyl-CoA + 0.004 Tetradecanoyl-CoA + 0.004 Hexacosanoyl-CoA + 0.214 (9Z,12Z,15Z)-Octadecatrienoyl-CoA + 0.033 Hexadecenoyl-CoA + 0.271 Octadecynoyl-CoA ⇌ Average acyl-CoA in the cytoplasm. Average fatty acyl-CoA, no gene assigned.
- Average acyl-CoA + 1-Acyl-sn-glycero-3-phosphoglycerol ⇌ CoA + Phosphatidylglycerol, yeast-specific in the cytoplasm. acyl-CoA:1-acyl-sn-glycero-3-phosphoglycerol O-acyltransferase, no gene assigned.
- H2O + Phosphatidylglycerol, yeast-specific → H+ + Glycerol 3-phosphate + 1,2-Diacylglycerol, yeast-specific in the cytoplasm. Phosphatidylglycerol cholinephosphohydrolase, encoded by PAS_chr4_0700.
- 0.345 1,2-Diacylglycerol, yeast-specific + 0.655 triglyceride, yeast-specific → Average glyceride in the cytoplasm. Diglycerides and triglycerides composition (mmol/mmol), no gene assigned.
- 0.2051 PHOSPHOLIPID + 0.4766 Sterols + 0.1167 Steryl Ester + 0.7272 Average glyceride + 0.0091 Sphingolipids → Lipids in the cytoplasm. Lipid composition (mmol/g), no gene assigned.
- 0.2312 Phosphatidylcholine, yeast-specific + 0.0156 Phosphatidate, yeast-specific + 1.0022 Average fatty acid + 0.0619 phosphatidylserine, yeast-specific + 0.0564 phosphatidyl-1D-myo-inositol, yeast-specific + 0.1679 phosphatidylethanolamine, yeast-specific + 0.0199 Cardiolipin, yeast-specific + 0.4771 Sterols + 0.0874 Average glyceride + 0.0349 Sphingolipids → Lipids in the cytoplasm. Lipid composition (mmol/g)- Glycerol, no gene assigned. Closed in the default model.
- 0.1909 Phosphatidylcholine, yeast-specific + 0.0043 Phosphatidate, yeast-specific + 1.6317 Average fatty acid + 0.0556 phosphatidylserine, yeast-specific + 0.0507 phosphatidyl-1D-myo-inositol, yeast-specific + 0.1329 phosphatidylethanolamine, yeast-specific + 0.0183 Cardiolipin, yeast-specific + 0.4026 Sterols + 4e-06 Average glyceride + 0.0349 Sphingolipids → Lipids in the cytoplasm. Lipid composition (mmol/g)- Methanol, no gene assigned. Closed in the default model.
- H2O + 1,2-Diacylglycerol, yeast-specific → H+ + Average fatty acid + Monoacylglycerol in the cytoplasm. Diacylglycerol acyl-hydrolase, encoded by PAS_chr2-1_0279.
- 0.136 Hexadecanoate + 0.036 octadecanoate + 0.004 hexacosanoate + 0.004 tetradecanoate + 0.033 Hexadecenoate + 0.303 octadecenoate + 0.271 octadecadienoate + 0.214 (9Z,12Z,15Z)-Octadecatrienoic acid ⇌ Average fatty acid in the cytoplasm. Average fatty acid, no gene assigned.
- H2O + Monoacylglycerol → H+ + Glycerol + Average fatty acid in the cytoplasm. Monoacylglycerol hydrolase, encoded by PAS_chr2-1_0279.
- NADP + Glycerol → H+ + NADPH + Dihydroxyacetone in the cytoplasm. Glycerol dehydrogenase (NADP-dependent), encoded by PAS_chr1-1_0360.
- ATP + Dihydroxyacetone → H+ + ADP + Dihydroxyacetone phosphate in the cytoplasm. Dihydroxyacetone kinase, encoded by PAS_chr3_0841.
- Dihydroxyacetone phosphate + D-Glyceraldehyde → D-Fructose 1-phosphate in the cytoplasm. D-Fructose 1-phosphate D-glyceraldehyde-3-phosphate-lyase, encoded by PAS_chr1-1_0072.
- D-Fructose 1-phosphate → Dihydroxyacetone phosphate + D-Glyceraldehyde in the cytoplasm. D-Fructose 1-phosphate D-glyceraldehyde-3-phosphate-lyase, encoded by PAS_chr1-1_0072.
- Dihydroxyacetone phosphate + D-Erythrose 4-phosphate → Sedoheptulose 1,7-bisphosphate in the cytoplasm. Sedoheptulose 1,7-bisphosphate D-glyceraldehyde-3-phosphate-lyase, encoded by PAS_chr1-1_0072.
- Sedoheptulose 1,7-bisphosphate → Dihydroxyacetone phosphate + D-Erythrose 4-phosphate in the cytoplasm. Sedoheptulose 1,7-bisphosphate D-glyceraldehyde-3-phosphate-lyase, encoded by PAS_chr1-1_0072.
- H2O + Dihydroxyacetone phosphate → Phosphate + Dihydroxyacetone in the cytoplasm. alkaline phosphatase, encoded by PAS_chr2-2_0034.
- Dihydroxyacetone phosphate + Glyceraldehyde 3-phosphate → D-Fructose 1,6-bisphosphate in the cytoplasm. fructose-bisphosphate aldolase, encoded by PAS_chr1-1_0072.
- D-Fructose 1,6-bisphosphate → Dihydroxyacetone phosphate + Glyceraldehyde 3-phosphate in the cytoplasm. fructose-bisphosphate aldolase, encoded by PAS_chr1-1_0072.
- Dihydroxyacetone phosphate + Glyceraldehyde 3-phosphate → D-Fructose 1,6-bisphosphate in the cytoplasm. fructose-bisphosphate aldolase, encoded by PAS_chr1-1_0319.
- D-Fructose 1,6-bisphosphate → Dihydroxyacetone phosphate + Glyceraldehyde 3-phosphate in the cytoplasm. fructose-bisphosphate aldolase, encoded by PAS_chr1-1_0319.
- H+ + NADH + Dihydroxyacetone phosphate → NAD+ + Glycerol 3-phosphate in the cytoplasm. glycerol-3-phosphate dehydrogenase (NAD), encoded by PAS_chr2-2_0111.
- Glycerol 3-phosphate + 1-Acyl-sn-glycerol 3-phosphate → Phosphate + 1-Acyl-sn-glycero-3-phosphoglycerol in the cytoplasm. 1-acyl-sn-glycero-3-phosphoglycerol O-acyltransferase, no gene assigned. Closed in the default model.
- H2O + Glycerol 3-phosphate → Phosphate + Glycerol in the cytoplasm. glycerol-3-phosphatase, encoded by PAS_chr2-1_0016.
- ATP + Glycerol → H+ + ADP + Glycerol 3-phosphate in the cytoplasm. glycerol kinase, encoded by PAS_chr4_0783.
- Glycerol 3-phosphate + Average acyl-CoA → CoA + 1-Acyl-sn-glycerol 3-phosphate in the cytoplasm. glycerol 3-phosphate acyltransferase (glycerol 3-phosphate), yeast-specific, encoded by PAS_chr1-3_0081.
- H2O + 1-Acyl-sn-glycerol 3-phosphate → H+ + Glycerol 3-phosphate + Average fatty acid in the cytoplasm. triacylglycerol acylhydrolase, encoded by PAS_chr2-1_0279.
- Glycerol 3-phosphate + Average acyl-CoA → CoA + 1-Acyl-sn-glycerol 3-phosphate in the cytoplasm. glycerol 3-phosphate acyltransferase (glycerol 3-phosphate), yeast-specific, encoded by PAS_chr3_0073.
- H2O + 1-Acyl-sn-glycerol 3-phosphate → H+ + Glycerol 3-phosphate + Average fatty acid in the cytoplasm. triacylglycerol acylhydrolase, encoded by PAS_chr2-1_0794.
- Average acyl-CoA + 1-Acyl-sn-glycerol 3-phosphate → CoA + Phosphatidate, yeast-specific in the cytoplasm. 1-Acyl-glycerol-3-phosphate acyltransferase, yeast-specific, encoded by PAS_chr1-3_0156.
- ATP + Phosphatidate, yeast-specific → ADP + diacylglycerol pyrophosphate, yeast-specific in the cytoplasm. phosphatidate kinase, yeast-specific, no gene assigned.
- H2O + diacylglycerol pyrophosphate, yeast-specific → H+ + Phosphate + Phosphatidate, yeast-specific in the cytoplasm. lipid phosphate phosphatase, yeast-specific, encoded by PAS_chr1-1_0498.
- 0.5066 Phosphatidylcholine, yeast-specific + 0.0246 Phosphatidate, yeast-specific + 0.0645 phosphatidylserine, yeast-specific + 0.0617 phosphatidyl-1D-myo-inositol, yeast-specific + 0.3287 phosphatidylethanolamine, yeast-specific + 0.0138 Cardiolipin, yeast-specific → PHOSPHOLIPID in the cytoplasm. Phospholipid composition (mmol/mmol), no gene assigned.
- H2O + Phosphatidate, yeast-specific → H+ + 1-Acyl-sn-glycerol 3-phosphate + Average fatty acid in the cytoplasm. triacylglycerol acylhydrolase, encoded by PAS_chr2-1_0279.
- Average acyl-CoA + 1-Acyl-sn-glycerol 3-phosphate → CoA + Phosphatidate, yeast-specific in the cytoplasm. 1-Acyl-glycerol-3-phosphate acyltransferase, yeast-specific, encoded by PAS_chr3_0271.
- H2O + Phosphatidate, yeast-specific → H+ + 1-Acyl-sn-glycerol 3-phosphate + Average fatty acid in the cytoplasm. triacylglycerol acylhydrolase, encoded by PAS_chr2-1_0794.
- H2O + Phosphatidate, yeast-specific → Phosphate + 1,2-Diacylglycerol, yeast-specific in the cytoplasm. diacylglycerol pyrophosphate phosphatase, yeast-specific, encoded by PAS_chr1-1_0498.
- H2O + 1,2-Diacylglycerol, yeast-specific → H+ + Average fatty acid + Monoacylglycerol in the cytoplasm. Diacylglycerol acyl-hydrolase, encoded by PAS_chr2-1_0794.
- H2O + Monoacylglycerol → H+ + Glycerol + Average fatty acid in the cytoplasm. Monoacylglycerol hydrolase, encoded by PAS_chr2-1_0794.
- Phosphatidylcholine, yeast-specific + 1,2-Diacylglycerol, yeast-specific → 1-Acyl-sn-glycerol-3-phosphocholine, yeast-specific + triglyceride, yeast-specific in the cytoplasm. phosphatidylcholine-diacylglycerol acyltransferase, encoded by PAS_chr2-1_0878.
- H2O + 1-Acyl-sn-glycerol-3-phosphocholine, yeast-specific → H+ + sn-glycero-3-Phosphocholine + Average fatty acid in the cytoplasm. lysophospholipase, encoded by PAS_chr1-1_0009.
- H2O + sn-glycero-3-Phosphocholine → H+ + Glycerol 3-phosphate + Choline in the cytoplasm. Glycerophosphodiester phosphodiesterase (Glycerophosphocholine), encoded by PAS_chr2-2_0314.
- ATP + Choline → H+ + ADP + Choline phosphate in the cytoplasm. Choline kinase, encoded by PAS_chr1-4_0390.
- H+ + CTP + Choline phosphate → Diphosphate + CDP-choline in the cytoplasm. choline phosphate cytididyltransferase, encoded by PAS_chr2-2_0401.
- 1,2-Diacylglycerol, yeast-specific + CDP-choline → H+ + CMP + Phosphatidylcholine, yeast-specific in the cytoplasm. diacylglycerol cholinephosphotransferase, yeast-specific, encoded by PAS_chr2-2_0357.
- H2O + Phosphatidylcholine, yeast-specific → H+ + Average fatty acid + 1-Acyl-sn-glycerol-3-phosphocholine, yeast-specific in the cytoplasm. phospholipase A2, encoded by PAS_chr4_0153.
- H2O + 1-Acyl-sn-glycerol-3-phosphocholine, yeast-specific → H+ + sn-glycero-3-Phosphocholine + Average fatty acid in the cytoplasm. lysophospholipase, encoded by PAS_chr4_0153.
- H2O + sn-glycero-3-Phosphocholine → H+ + Glycerol 3-phosphate + Choline in the cytoplasm. Glycerophosphodiester phosphodiesterase (Glycerophosphocholine), encoded by PAS_chr3_0305.
- Average acyl-CoA + 1-Acyl-sn-glycerol-3-phosphocholine, yeast-specific → CoA + Phosphatidylcholine, yeast-specific in the cytoplasm. Lyso-phosphatidylcholine acyltransferase acyltransferase, yeast-specific, encoded by PAS_chr3_0271.
- H2O + Phosphatidylcholine, yeast-specific → H+ + Average fatty acid + 1-Acyl-sn-glycerol-3-phosphocholine, yeast-specific in the cytoplasm. phospholipase A2, encoded by PAS_chr2-1_0466.
- H2O + Phosphatidylcholine, yeast-specific → H+ + Choline phosphate + 1,2-Diacylglycerol, yeast-specific in the cytoplasm. pyruvate carboxylase, encoded by PAS_chr4_0700.
- S-Adenosyl-L-methionine + 1,2-Diacylglycerol, yeast-specific → H+ + 5-Methylthioadenosine + Diacylglycerylhomoserine in the cytoplasm. S-adenosyl-L-methionine:1,2-diacyl-sn-glycerol 3-amino-3-carboxypropyltransferase, encoded by PAS_chr2-2_0286.
- Phosphate + 5-Methylthioadenosine → Adenine + 5-Methylthio-5-deoxy-D-ribose 1-phosphate in the cytoplasm. 5'-methylthioadenosine phosphorylase, encoded by AT250_GQ_6803809.
- 5-Methylthio-5-deoxy-D-ribose 1-phosphate → 5-Methylthio-5-deoxy-D-ribulose 1-phosphate in the cytoplasm. 5-methylthioribose-1-phosphate isomerase, encoded by PAS_chr1-4_0545.
- 5-Methylthio-5-deoxy-D-ribulose 1-phosphate → H2O + 2,3-diketo-5-methylthio-1-phosphopentane in the cytoplasm. 5-Methylthio-5-deoxy-D-ribulose 1-phosphate dehydratase, encoded by PAS_chr4_0280.
- H2O + 2,3-diketo-5-methylthio-1-phosphopentane → H+ + Phosphate + 1,2-Dihydroxy-5-(methylthio)pent-1-en-3-one in the cytoplasm. 5-(methylthio)-2,3-dioxopentyl-phosphate phosphohydrolase (isomerizing), encoded by PAS_chr2-2_0446.
- Oxygen + 1,2-Dihydroxy-5-(methylthio)pent-1-en-3-one → H+ + Formate + 2-keto-4-methylthiobutyrate in the cytoplasm. 1,2-dihydroxy-5-(methylthio)pent-1-en-3-one:oxygen oxidoreductase, encoded by PAS_chr2-1_0422.
- L-Glutamate + 2-keto-4-methylthiobutyrate → 2-Oxoglutarate + L-Methionine in the cytoplasm. 2-keto-4-methylthiobutyrate transamination, encoded by PAS_chr1-4_0608.
- 2-Oxoglutarate + Oxygen + 4-Trimethylammoniobutanoate → CO2 + Succinate + Carnitine in the cytoplasm. 4-Trimethylammoniobutanoate,2-oxoglutarate:oxygen oxidoreductase (3-hydroxylating), encoded by PAS_chr1-4_0675.
- Acetyl-CoA + Carnitine → CoA + O-Acetylcarnitine in the cytoplasm. carnitine O-acetyltransferase, encoded by PAS_chr3_0761.
- CoA + O-Acetylcarnitine → Acetyl-CoA + Carnitine in the cytoplasm. carnitine O-acetyltransferase, encoded by PAS_chr3_0761.
- Acetyl-CoA + L-Homoserine → CoA + O-Acetyl-L-homoserine in the cytoplasm. homoserine O-trans-acetylase, encoded by PAS_chr4_0865.
- O-Acetyl-L-homoserine + Methanethiol → H+ + L-Methionine + Acetate in the cytoplasm. O-acetylhomoserine (thiol)-lyase, encoded by PAS_chr4_0330.
- H2O + ATP + L-Methionine → Diphosphate + Phosphate + S-Adenosyl-L-methionine in the cytoplasm. methionine adenosyltransferase, encoded by PAS_chr3_0876.
- S-Adenosyl-L-methionine + Ceramide-2' (Sphinganine:n-C16:2OH) → H+ + S-Adenosyl-L-homocysteine + Ceramide-2' (Sphinganine:n-C16OH:2:9-CH3) in the cytoplasm. Ceramide C9 methylase (C16OH:2), encoded by PAS_chr4_0465.
- S-Adenosyl-L-homocysteine + tRNA containing N2-methylguanine → S-Adenosyl-L-methionine + tRNA guanine in the cytoplasm. S-Adenosyl-L-methionine:tRNA guanine N2-methyltransferase, encoded by PAS_chr2-1_0090.
- S-Adenosyl-L-methionine + Ceramide-2' (Sphinganine:n-C18:2OH) → H+ + S-Adenosyl-L-homocysteine + Ceramide-2' (Sphinganine:n-C18OH:2:9-CH3) in the cytoplasm. Ceramide C9 methylase (C18OH:2), encoded by PAS_chr4_0465.
- H2O + S-Adenosyl-L-homocysteine → Adenosine + L-Homocysteine in the cytoplasm. adenosylhomocysteinase, encoded by PAS_chr3_0890.
- ATP + Adenosine → H+ + ADP + AMP in the cytoplasm. adenosine kinase, encoded by PAS_chr2-2_0162.
- Phosphate + Adenosine → Adenine + alpha-D-Ribose 1-phosphate in the cytoplasm. purine-nucleoside phosphorylase (Adenosine), encoded by PAS_chr1-1_0132.
- Adenine + 5-Phospho-alpha-D-ribose 1-diphosphate → Diphosphate + AMP in the cytoplasm. adenine phosphoribosyltransferase, encoded by PAS_chr3_1138.
- Adenine + alpha-D-Ribose 1-phosphate → Phosphate + Adenosine in the cytoplasm. purine-nucleoside phosphorylase (Adenosine), encoded by PAS_chr1-1_0132.
- Adenine + 2-Deoxy-D-ribose 1-phosphate → Phosphate + Deoxyadenosine in the cytoplasm. purine-nucleoside phosphorylase (Deoxyadenosine), encoded by PAS_chr1-1_0132.
- Phosphate + Deoxyadenosine → Adenine + 2-Deoxy-D-ribose 1-phosphate in the cytoplasm. purine-nucleoside phosphorylase (Deoxyadenosine), encoded by PAS_chr1-1_0132.
- 2-Deoxy-D-ribose 1-phosphate + Thymine → Phosphate + Thymidine in the cytoplasm. thymidine phosphorylase, encoded by PAS_chr1-1_0132.
- Phosphate + Thymidine → 2-Deoxy-D-ribose 1-phosphate + Thymine in the cytoplasm. thymidine phosphorylase, encoded by PAS_chr1-1_0132.
- Uracil + 2-Deoxy-D-ribose 1-phosphate → Phosphate + Deoxyuridine in the cytoplasm. deoxyuridine phosphorylase, encoded by PAS_chr1-1_0132.
- Phosphate + Deoxyuridine → Uracil + 2-Deoxy-D-ribose 1-phosphate in the cytoplasm. deoxyuridine phosphorylase, encoded by PAS_chr1-1_0132.
- Guanine + 2-Deoxy-D-ribose 1-phosphate → Phosphate + Deoxyguanosine in the cytoplasm. purine-nucleoside phosphorylase (Deoxyguanosine), encoded by PAS_chr1-1_0132.
- Phosphate + Deoxyguanosine → Guanine + 2-Deoxy-D-ribose 1-phosphate in the cytoplasm. purine-nucleoside phosphorylase (Deoxyguanosine), encoded by PAS_chr1-1_0132.
- Hypoxanthine + 2-Deoxy-D-ribose 1-phosphate → Phosphate + Deoxyinosine in the cytoplasm. purine-nucleoside phosphorylase (Deoxyinosine), encoded by PAS_chr1-1_0132.
- Phosphate + Deoxyinosine → Hypoxanthine + 2-Deoxy-D-ribose 1-phosphate in the cytoplasm. purine-nucleoside phosphorylase (Deoxyinosine), encoded by PAS_chr1-1_0132.
- H2O + NAD+ + Hypoxanthine → H+ + NADH + Xanthine in the cytoplasm. hypoxanthine dehydrogenase, encoded by PAS_chr2-2_0112.
- alpha-D-Ribose 1-phosphate + Xanthine → Phosphate + Xanthosine in the cytoplasm. purine-nucleoside phosphorylase (Xanthosine), encoded by PAS_chr1-1_0132.
- Phosphate + Xanthosine → alpha-D-Ribose 1-phosphate + Xanthine in the cytoplasm. purine-nucleoside phosphorylase (Xanthosine), encoded by PAS_chr1-1_0132.
- H+ + alpha-D-Ribose 1-phosphate + Nicotinate → Phosphate + Nicotinate D-ribonucleoside in the cytoplasm. nucleotide phosphatase, encoded by PAS_chr1-1_0132.
- ATP + Nicotinate D-ribonucleoside → H+ + ADP + Nicotinate D-ribonucleotide in the cytoplasm. NICRNS, encoded by PAS_chr4_0912.
- H+ + ATP + Nicotinate D-ribonucleotide → Diphosphate + Deamino-NAD+ in the cytoplasm. nicotinate-nucleotide adenylyltransferase, encoded by PAS_chr1-4_0181.
- Ammonium + ATP + Deamino-NAD+ → Diphosphate + H+ + NAD+ + AMP in the cytoplasm. NAD synthase (nh3), encoded by PAS_chr4_0233.
- Phosphate + Nicotinate D-ribonucleoside → H+ + alpha-D-Ribose 1-phosphate + Nicotinate in the cytoplasm. nucleotide phosphatase, encoded by PAS_chr1-1_0132.
- H+ + 5-Phospho-alpha-D-ribose 1-diphosphate + Nicotinate → Diphosphate + Nicotinate D-ribonucleotide in the cytoplasm. NAPRTase, encoded by PAS_chr2-1_0221.
- Ammonium + Nicotinate → H2O + Nicotinamide in the cytoplasm. nicotinamidase, reversible, encoded by PAS_chr3_0361.
- Nicotinamide + S-Adenosyl-L-methionine → S-Adenosyl-L-homocysteine + 1-Methylnicotinamide in the cytoplasm. Nicotinamide N-methyltransferase, encoded by PAS_chr3_1002.
- H2O + Nicotinamide → Ammonium + Nicotinate in the cytoplasm. nicotinamidase, reversible, encoded by PAS_chr3_0361.
- alpha-D-Ribose 1-phosphate → alpha-D-Ribose 5-phosphate in the cytoplasm. phosphopentomutase, encoded by PAS_chr1-4_0264.
- alpha-D-Ribose 5-phosphate + Uracil → H2O + Pseudouridine 5'-phosphate in the cytoplasm. yUMP synthetase, encoded by PAS_chr1-4_0212.
- H2O + Pseudouridine 5'-phosphate → alpha-D-Ribose 5-phosphate + Uracil in the cytoplasm. yUMP synthetase, encoded by PAS_chr1-4_0212.
- alpha-D-Ribose 5-phosphate + Uracil → H2O + Pseudouridine 5'-phosphate in the cytoplasm. yUMP synthetase, encoded by PAS_chr1-3_0271.
- H2O + Pseudouridine 5'-phosphate → alpha-D-Ribose 5-phosphate + Uracil in the cytoplasm. yUMP synthetase, encoded by PAS_chr1-3_0271.
- alpha-D-Ribose 5-phosphate + Uracil → H2O + Pseudouridine 5'-phosphate in the cytoplasm. yUMP synthetase, encoded by PAS_chr2-1_0067.
- H2O + Pseudouridine 5'-phosphate → alpha-D-Ribose 5-phosphate + Uracil in the cytoplasm. yUMP synthetase, encoded by PAS_chr2-1_0067.
- H+ + alpha-D-Ribose 5-phosphate + Glycine + L-Cysteine + O-Acetyl-L-homoserine → 3 H2O + CO2 + Ammonium + Pyruvate + Acetate + 4-Aminobutanoate + 4-Methyl-5-(2-phosphoethyl)-thiazole in the cytoplasm. thiazole phosphate synthesis (ribose 5-phosphate), yeast-specifc, encoded by PAS_chr3_0648.
- H+ + Pyruvate + Acetaldehyde → CO2 + (R)-Acetoin in the cytoplasm. pyruvate decarboxylase (acetoin-forming), encoded by PAS_chr3_0188.
- H+ + NADH + (R)-Acetoin → NAD+ + BDOH in the cytoplasm. (R,R)-butanediol dehydrogenase, encoded by PAS_chr1-1_0490.
- NAD+ + BDOH → H+ + NADH + (R)-Acetoin in the cytoplasm. (R,R)-butanediol dehydrogenase, encoded by PAS_chr1-1_0490.
- Pyruvate + L-Valine → L-Alanine + 3-Methyl-2-oxobutanoate in the cytoplasm. Valine-pyruvate aminotransferase, encoded by PAS_chr1-4_0579.
- H+ + 3-Methyl-2-oxobutanoate → CO2 + 2-methylpropanal in the cytoplasm. 3-Methyl-2-oxobutanoate decarboxylase, encoded by PAS_chr3_0188.
- H+ + NADH + 2-methylpropanal → NAD+ + Isobutyl alcohol in the cytoplasm. aldehyde dehydrogenase (isobutyl alcohol, NAD), encoded by PAS_chr2-1_0472.
- H+ + NADH + 2-methylpropanal → NAD+ + Isobutyl alcohol in the cytoplasm. aldehyde dehydrogenase (isobutyl alcohol, NAD), encoded by PAS_chr3_1028.
- H+ + NADPH + 2-methylpropanal → NADP + Isobutyl alcohol in the cytoplasm. aldehyde dehydrogenase (isobutyl alcohol, NADP), encoded by PAS_chr4_0576.
- L-Alanine + 3-Methyl-2-oxobutanoate → Pyruvate + L-Valine in the cytoplasm. Valine-pyruvate aminotransferase, encoded by PAS_chr1-4_0579.
- ATP + Pyruvate + Bicarbonate → H+ + Phosphate + ADP + Oxaloacetate in the cytoplasm. pyruvate carboxylase, encoded by PAS_chr2-2_0024.
- ATP + Oxaloacetate → CO2 + ADP + Phosphoenolpyruvate in the cytoplasm. phosphoenolpyruvate carboxykinase, encoded by PAS_FragB_0061.
- H2O + Phosphoenolpyruvate + D-Erythrose 4-phosphate → Phosphate + 2-Dehydro-3-deoxy-D-arabino-heptonate 7-phosphate in the cytoplasm. 3-deoxy-D-arabino-heptulosonate 7-phosphate synthetase, encoded by PAS_chr1-4_0218.
- 2-Dehydro-3-deoxy-D-arabino-heptonate 7-phosphate → Phosphate + 3-Dehydroquinate in the cytoplasm. 3-dehydroquinate synthase, encoded by PAS_chr3_0506.
- 3-Dehydroquinate → H2O + 3-Dehydroshikimate in the cytoplasm. 3-dehydroquinate dehydratase, irreversible, encoded by PAS_chr3_0506.
- H+ + NADPH + 3-Dehydroshikimate → NADP + Shikimate in the cytoplasm. shikimate dehydrogenase, encoded by PAS_chr3_0506.
- ATP + Shikimate → H+ + ADP + Shikimate 5-phosphate in the cytoplasm. shikimate kinase, encoded by PAS_chr3_0506.
- Phosphoenolpyruvate + Shikimate 5-phosphate → Phosphate + 5-O-(1-Carboxyvinyl)-3-phosphoshikimate in the cytoplasm. 3-phosphoshikimate 1-carboxyvinyltransferase, irreversible, encoded by PAS_chr3_0506.
- 5-O-(1-Carboxyvinyl)-3-phosphoshikimate → Phosphate + chorismate in the cytoplasm. chorismate synthase, encoded by PAS_chr2-1_0637.
- L-Glutamine + chorismate → L-Glutamate + 4-amino-4-deoxychorismate in the cytoplasm. 4-amino-4-deoxychorismate synthase, encoded by PAS_chr2-2_0075.
- 4-amino-4-deoxychorismate → H+ + Pyruvate + 4-Aminobenzoate in the cytoplasm. 4-aminobenzoate synthase, encoded by PAS_chr4_0940.
- 2-Amino-4-hydroxy-6-hydroxymethyl-7,8-dihydropteridine + 4-Aminobenzoate → H2O + Dihydropteroate in the cytoplasm. dihydropteroate synthase, encoded by PAS_chr2-2_0302.
- 4-Aminobenzoate + 2-Amino-4-hydroxy-6-hydroxymethyl-7,8-dihydropteridine diphosphate → Diphosphate + Dihydropteroate in the cytoplasm. dihydropteroate synthase, encoded by PAS_chr2-2_0302.
- H+ + Pyruvate → CO2 + Acetaldehyde in the cytoplasm. pyruvate decarboxylase, encoded by PAS_chr3_0188.
- H2O + NADP + Acetaldehyde → 2 H+ + NADPH + Acetate in the cytoplasm. aldehyde dehydrogenase (acetaldehyde, NADP), encoded by PAS_chr2-1_0506.
- H2O + NADP + Acetaldehyde → 2 H+ + NADPH + Acetate in the cytoplasm. aldehyde dehydrogenase (acetaldehyde, NADP), encoded by PAS_chr3_0987.
- H2O + NADP + Acetaldehyde → 2 H+ + NADPH + Acetate in the cytoplasm. aldehyde dehydrogenase (acetaldehyde, NADP), encoded by PAS_chr4_0043.
- H2O + NADP + Acetaldehyde → 2 H+ + NADPH + Acetate in the cytoplasm. aldehyde dehydrogenase (acetaldehyde, NADP), encoded by PAS_chr4_0470.
- 2 Acetaldehyde → (R)-Acetoin in the cytoplasm. Acetaldehyde condensation, encoded by PAS_chr3_0188.
- H2O + NAD+ + Acetaldehyde → 2 H+ + NADH + Acetate in the cytoplasm. aldehyde dehydrogenase (acetaldehyde, NAD), encoded by PAS_chr2-1_0453.
- H+ + NADH + Acetaldehyde → NAD+ + Ethanol in the cytoplasm. alcohol dehydrogenase (ethanol), encoded by PAS_chr3_0006.
- NAD+ + Ethanol → H+ + NADH + Acetaldehyde in the cytoplasm. alcohol dehydrogenase (ethanol), encoded by PAS_chr3_0006.
- H+ + NADH + Acetaldehyde → NAD+ + Ethanol in the cytoplasm. alcohol dehydrogenase (ethanol), encoded by PAS_chr1-1_0357.
- NAD+ + Ethanol → H+ + NADH + Acetaldehyde in the cytoplasm. alcohol dehydrogenase (ethanol), encoded by PAS_chr1-1_0357.
- H+ + NADH + Acetaldehyde → NAD+ + Ethanol in the cytoplasm. alcohol dehydrogenase (ethanol), encoded by PAS_chr4_0576.
- NAD+ + Ethanol → H+ + NADH + Acetaldehyde in the cytoplasm. alcohol dehydrogenase (ethanol), encoded by PAS_chr4_0576.
- H+ + Pyruvate → CO2 + Acetaldehyde in the cytoplasm. pyruvate decarboxylase, encoded by PAS_chr1-1_0394.
- L-Glutamate + (S)-3-Methyl-2-oxopentanoate → 2-Oxoglutarate + L-Isoleucine in the cytoplasm. isoleucine transaminase, encoded by PAS_chr4_0248.
- H+ + 2-Oxoglutarate + L-Glutamine + NADPH → 2 L-Glutamate + NADP in the cytoplasm. glutamate synthase (NADPH), encoded by PAS_chr3_1024.
- L-Glutamate + 4-Methyl-2-oxopentanoate → 2-Oxoglutarate + L-Leucine in the cytoplasm. leucine transaminase, encoded by PAS_chr4_0248.
- 2-Oxoglutarate + L-Kynurenine → L-Glutamate + 4-(2-Aminophenyl)-2,4-dioxobutanoate in the cytoplasm. L-Kynurenine:2-oxoglutarate aminotransferase, encoded by PAS_chr3_1132.
- L-Glutamate + Phenylpyruvate → 2-Oxoglutarate + L-Phenylalanine in the cytoplasm. phenylalanine transaminase, encoded by PAS_chr1-4_0608.
- 2-Oxoglutarate + Oxygen + 4',5,7-trihydroxyflavan-4-one → CO2 + Succinate + Dihydrokaempferol in the cytoplasm. flavanone,2-oxoglutarate:oxygen oxidoreductase (3-hydroxylating), encoded by PAS_chr3_0366.
- H+ + NADPH + Dihydrokaempferol → NADP + cis-3,4-Leucopelargonidin in the cytoplasm. cis-3,4-leucopelargonidin:NADP+ 4-oxidoreductase, encoded by PAS_chr3_0014.
- H+ + NADPH + Dihydrokaempferol → NADP + cis-3,4-Leucopelargonidin in the cytoplasm. cis-3,4-leucopelargonidin:NADP+ 4-oxidoreductase, encoded by PAS_chr3_0446.
- H+ + NADPH + Dihydrokaempferol → NADP + cis-3,4-Leucopelargonidin in the cytoplasm. cis-3,4-leucopelargonidin:NADP+ 4-oxidoreductase, encoded by PAS_chr3_0447.
- H+ + NADPH + Dihydrokaempferol → NADP + cis-3,4-Leucopelargonidin in the cytoplasm. cis-3,4-leucopelargonidin:NADP+ 4-oxidoreductase, encoded by PAS_chr3_0448.
- H+ + NADPH + Dihydrokaempferol → NADP + cis-3,4-Leucopelargonidin in the cytoplasm. cis-3,4-leucopelargonidin:NADP+ 4-oxidoreductase, encoded by PAS_chr3_0449.
- H+ + NADPH + Dihydrokaempferol → NADP + cis-3,4-Leucopelargonidin in the cytoplasm. cis-3,4-leucopelargonidin:NADP+ 4-oxidoreductase, encoded by PAS_chr4_0336.
- 2-Oxoglutarate + L-2-Aminoadipate → L-Glutamate + 2-Oxoadipate in the cytoplasm. 2-aminoadipate transaminase, encoded by PAS_chr1-4_0608.
- NAD+ + CoA + 2-Oxoadipate → CO2 + NADH + Glutaryl-CoA in the cytoplasm. 2-oxoadipate dehydrogenase complex, encoded by PAS_chr2-1_0089.
- NAD+ + CoA + 2-Oxoadipate → CO2 + NADH + Glutaryl-CoA in the cytoplasm. 2-oxoadipate dehydrogenase complex, encoded by PAS_chr1-3_0094.
- L-Glutamate + Phenylpyruvate → 2-Oxoglutarate + L-Phenylalanine in the cytoplasm. phenylalanine transaminase, encoded by PAS_chr4_0147.
- 2-Oxoglutarate + L-Alanine → L-Glutamate + Pyruvate in the cytoplasm. L-alanine transaminase, encoded by PAS_chr3_0482.
- L-Glutamate + 3-Phosphohydroxypyruvate → 2-Oxoglutarate + O-Phospho-L-serine in the cytoplasm. phosphoserine transaminase, encoded by PAS_chr3_0566.
- 2-Oxoglutarate + L-Aspartate → L-Glutamate + Oxaloacetate in the cytoplasm. aspartate transaminase, encoded by PAS_chr4_0974.
- L-Glutamate + ATP + Tetrahydrofolate → H+ + Phosphate + ADP + Tetrahydrofolyl-[Glu](2) in the cytoplasm. Tetrahydrofolate:L-glutamate gamma-ligase (ADP-forming), encoded by PAS_chr1-4_0009.
- H+ + Phosphate + ADP + Tetrahydrofolyl-[Glu](2) → L-Glutamate + ATP + Tetrahydrofolate in the cytoplasm. Tetrahydrofolate:L-glutamate gamma-ligase (ADP-forming), encoded by PAS_chr1-4_0009.
- L-Glutamate + ATP + Tetrahydrofolate → H+ + Phosphate + ADP + Tetrahydrofolyl-[Glu](2) in the cytoplasm. Tetrahydrofolate:L-glutamate gamma-ligase (ADP-forming), encoded by PAS_chr4_0196.
- H+ + Phosphate + ADP + Tetrahydrofolyl-[Glu](2) → L-Glutamate + ATP + Tetrahydrofolate in the cytoplasm. Tetrahydrofolate:L-glutamate gamma-ligase (ADP-forming), encoded by PAS_chr4_0196.
- L-Glutamate + 3-(4-Hydroxyphenyl)pyruvate → 2-Oxoglutarate + L-Tyrosine in the cytoplasm. tyrosine transaminase, irreversible, encoded by PAS_chr4_0147.
- 2-Oxoglutarate + L-erythro-4-Hydroxyglutamate → L-Glutamate + 4-Hydroxy-2-oxoglutarate in the cytoplasm. L-erythro-4-Hydroxyglutamate:2-oxoglutarate aminotransferase, encoded by PAS_chr4_0645.
- L-Glutamate + 3-(4-Hydroxyphenyl)pyruvate → 2-Oxoglutarate + L-Tyrosine in the cytoplasm. tyrosine transaminase, irreversible, encoded by PAS_chr4_0974.
- 2-Oxoglutarate + L-erythro-4-Hydroxyglutamate → L-Glutamate + 4-Hydroxy-2-oxoglutarate in the cytoplasm. L-erythro-4-Hydroxyglutamate:2-oxoglutarate aminotransferase, encoded by PAS_chr4_0974.
- L-Glutamate + 2-keto-4-methylthiobutyrate → 2-Oxoglutarate + L-Methionine in the cytoplasm. 2-keto-4-methylthiobutyrate transamination, encoded by PAS_chr4_0147.
- H+ + Ammonium + 2-Oxoglutarate + NADPH → H2O + L-Glutamate + NADP in the cytoplasm. glutamate dehydrogenase (NADP), encoded by PAS_chr1-1_0107.
- L-Glutamate + 3-Methyl-2-oxobutanoate → 2-Oxoglutarate + L-Valine in the cytoplasm. valine transaminase, encoded by PAS_chr4_0248.
- H+ + 2-Oxoglutarate + L-Glutamine + NADH → 2 L-Glutamate + NAD+ in the cytoplasm. glutamate synthase (NADH2), encoded by PAS_chr3_1024.
- 80.3 L-Glutamine + 80.3 L-Glutamate + 6.8 L-Methionine + 56 L-Serine + 93.2 L-Alanine + 38.9 L-Aspartate + 61.8 Glycine + 38.9 L-Asparagine + 60.9 L-Arginine + 11.4 Ornithine + 12.4 L-Tryptophan + 27.5 L-Phenylalanine + 56.3 L-Lysine + 18.9 L-Tyrosine + 51.5 L-Threonine + 1.3 L-Cysteine + 61.6 L-Leucine + 16.2 L-Histidine + 50.7 L-Valine + 33.1 L-Proline + 38.7 L-Isoleucine → dummyER_peptide in the cytoplasm. translate_dummyER, no gene assigned.
- dummyER_peptide → dummyER_translocate_1 in the cytoplasm. dummyER_Post_translation_PSTA_sec_RAC_complex, no gene assigned.
- H2O + ATP + dummyER_translocate_1 → H+ + Phosphate + ADP + dummyER_translocate_2 in the cytoplasm. dummyER_Post_translation_PSTA_sec_Ssa1_Ydj1_Snl1_complex, no gene assigned.
- dummyER_translocate_2 → dummyER_translocate_3 in the cytoplasm. dummyER_Post_translation_PSTA_sec_SEC61SEC63C_complex, no gene assigned.
- 80.3 L-Glutamine + 80.3 L-Glutamate + 6.8 L-Methionine + 56 L-Serine + 93.2 L-Alanine + 38.9 L-Aspartate + 61.8 Glycine + 38.9 L-Asparagine + 60.9 L-Arginine + 11.4 Ornithine + 12.4 L-Tryptophan + 27.5 L-Phenylalanine + 56.3 L-Lysine + 18.9 L-Tyrosine + 51.5 L-Threonine + 1.3 L-Cysteine + 61.6 L-Leucine + 16.2 L-Histidine + 50.7 L-Valine + 33.1 L-Proline + 38.7 L-Isoleucine → dummy in the cytoplasm. translate_dummy, no gene assigned.
- 2-Oxoglutarate + L-Isoleucine → L-Glutamate + (S)-3-Methyl-2-oxopentanoate in the cytoplasm. isoleucine transaminase, encoded by PAS_chr4_0248.
- H+ + (S)-3-Methyl-2-oxopentanoate → CO2 + 2-Methylbutanal in the cytoplasm. 3-Methyl-2-oxopentanoate decarboxylase, encoded by PAS_chr1-1_0360.
- H+ + NADH + 2-Methylbutanal → NAD+ + 2-methyl-1-butanol in the cytoplasm. aldehyde dehydrogenase (2-methylbutanol, NAD), encoded by PAS_chr2-1_0472.